A KEGG organism pathway
Organism: Salmonella enterica subsp. enterica serovar Typhimurium ST4/74 (Prokaryotes > Bacteria > Enterobacteria > Salmonella)
The steps and any description are KEGG's general ones. This genome's genes are matched to them by orthology.

Reaction sequence 1:
1) Acetyl-CoA + Oxaloacetate <=> Citrate. Citrate + CoA <=> Acetyl-CoA + H2O + Oxaloacetate (R00351, EC 2.3.3.1, 2.3.3.5). Catalysed by citrate synthase: gltA (STM474_0753); 2-methylcitrate synthase: prpC (STM474_0384).
2) Citrate <=> cis-Aconitate. Citrate <=> cis-Aconitate + H2O (R01325, EC 4.2.1.3). Catalysed by aconitate hydratase 2 / 2-methylisocitrate dehydratase: acnB (STM474_0167); aconitate hydratase A / 2-methylisocitrate dehydratase: acnA (STM474_1727).
3) cis-Aconitate <=> Isocitrate. Isocitrate <=> cis-Aconitate + H2O (R01900, EC 4.2.1.3). Catalysed by aconitate hydratase 2 / 2-methylisocitrate dehydratase: acnB; aconitate hydratase A / 2-methylisocitrate dehydratase: acnA.
4) Isocitrate => Glyoxylate. Isocitrate <=> Succinate + Glyoxylate (R00479, EC 4.1.3.1). Catalysed by isocitrate/methylisocitrate lyase: aceA (STM474_4373).
5) Acetyl-CoA + Glyoxylate <=> (S)-Malate. (S)-Malate + CoA <=> Acetyl-CoA + H2O + Glyoxylate (R00472, EC 2.3.3.9). Catalysed by malate synthase: aceB (STM474_4372).
6) (S)-Malate <=> Oxaloacetate. (S)-Malate + NAD+ <=> Oxaloacetate + NADH + H+ (R00342, EC 1.1.1.37). Catalysed by malate dehydrogenase: mdh (STM474_3519).

Further reactions:
Acetyl-CoA => Acetoacetyl-CoA. 2 Acetyl-CoA <=> CoA + Acetoacetyl-CoA (R00238, EC 2.3.1.9). Catalysed by acetyl-CoA C-acetyltransferase: yqeF (STM474_3166).
2-Phosphoglycolate => Glycolate. 2-Phosphoglycolate + H2O <=> Glycolate + Orthophosphate (R01334, EC 3.1.3.18). Catalysed by phosphoglycolate phosphatase: gph (STM474_3649).
Hydrogen peroxide => Oxygen. 2 Hydrogen peroxide <=> Oxygen + 2 H2O (R00009, EC 1.11.1.6). Catalysed by catalase: katE (STM474_1323).
Glycine => L-Serine. 5,10-Methylenetetrahydrofolate + Glycine + H2O <=> Tetrahydrofolate + L-Serine (R00945, EC 2.1.2.1). Catalysed by glycine hydroxymethyltransferase: glyA (STM474_2659).
Hydroxypyruvate => D-Glycerate. D-Glycerate + NAD+ <=> Hydroxypyruvate + NADH + H+ (R01388, EC 1.1.1.81). Catalysed by glyoxylate/hydroxypyruvate/2-ketogluconate reductase: yiaE (STM474_3818); glyoxylate/hydroxypyruvate reductase: ycdW (STM474_1130).
Hydroxypyruvate => D-Glycerate. D-Glycerate + NADP+ <=> Hydroxypyruvate + NADPH + H+ (R01392, EC 1.1.1.79, 1.1.1.81). Catalysed by glyoxylate/hydroxypyruvate/2-ketogluconate reductase: yiaE; glyoxylate/hydroxypyruvate reductase: ycdW.
Glycine => Ammonia. Glycine + Tetrahydrofolate + NAD+ <=> 5,10-Methylenetetrahydrofolate + Ammonia + CO2 + NADH + H+ (R01221, EC 1.4.1.27). Catalysed by glycine cleavage system P protein (glycine dehydrogenase): gcvP (STM474_3200); dihydrolipoyl dehydrogenase: lpdA (STM474_0162); glycine cleavage system T protein (aminomethyltransferase): gcvT (STM474_3202); glycine cleavage system H protein: gcvH (STM474_3201).
Glyoxylate => 2-Hydroxy-3-oxopropanoate. 2 Glyoxylate <=> 2-Hydroxy-3-oxopropanoate + CO2 (R00013, EC 4.1.1.47). Catalysed by tartronate-semialdehyde synthase: gcl (STM474_0538).
Formate <=> CO2. Formate + NAD+ <=> H+ + CO2 + NADH (R00519, EC 1.17.1.9). Catalysed by formate dehydrogenase major subunit: fdoG (STM474_4216); formate dehydrogenase iron-sulfur subunit: fdoH (STM474_4215); formate dehydrogenase subunit gamma: fdoI (STM474_4214).
Glycolate <=> Glyoxylate. Glycolate + NADP+ <=> Glyoxylate + NADPH + H+ (R00465, EC 1.1.1.79). Catalysed by glyoxylate/hydroxypyruvate/2-ketogluconate reductase: yiaE; glyoxylate/hydroxypyruvate reductase: ycdW.
L-Glutamate => L-Glutamine. ATP + L-Glutamate + Ammonia <=> ADP + Orthophosphate + L-Glutamine (R00253, EC 6.3.1.2). Catalysed by glutamine synthetase: STM474_4185.
Hydroxypyruvate <=> 2-Hydroxy-3-oxopropanoate (R01394, EC 5.3.1.22). Catalysed by hydroxypyruvate isomerase: gip (STM474_0539).
D-Glycerate <=> 2-Hydroxy-3-oxopropanoate. D-Glycerate + NAD+ <=> 2-Hydroxy-3-oxopropanoate + NADH + H+ (R01745, EC 1.1.1.60). Catalysed by 2-hydroxy-3-oxopropionate reductase: glxR (STM474_0540), garR (STM474_3405).
D-Glycerate <=> 2-Hydroxy-3-oxopropanoate. D-Glycerate + NADP+ <=> 2-Hydroxy-3-oxopropanoate + NADPH + H+ (R01747, EC 1.1.1.60). Catalysed by 2-hydroxy-3-oxopropionate reductase: glxR, garR.
D-Glycerate => 2-Phospho-D-glycerate. D-Glycerate + ATP <=> 2-Phospho-D-glycerate + ADP (R08572, EC 2.7.1.165). Catalysed by glycerate 2-kinase: glxK (STM474_0546), STM474_3104, garK (STM474_3404).
Acetate => Acetyl-CoA. ATP + Acetate + CoA <=> AMP + Diphosphate + Acetyl-CoA (R00235, EC 6.2.1.1). Catalysed by acetyl-CoA synthetase: acs (STM474_4471).
(R,R)-Tartaric acid <=> Oxaloacetate. (R,R)-Tartaric acid <=> Oxaloacetate + H2O (R00339, EC 4.2.1.32). Catalysed by L(+)-tartrate dehydratase alpha subunit: STM474_3515; L(+)-tartrate dehydratase beta subunit: STM474_3514.
4-Hydroxy-2-oxoglutarate <=> Pyruvate + Glyoxylate (R00470, EC 4.1.3.42). Catalysed by 2-dehydro-3-deoxyphosphogluconate aldolase / (4S)-4-hydroxy-2-oxoglutarate aldolase: eda (STM474_1916).
N-Formylderivatives => Formate. 10-Formyltetrahydrofolate + H2O <=> Formate + Tetrahydrofolate (R00944, EC 3.5.1.10). Catalysed by formyltetrahydrofolate deformylase: purU (STM474_1773).
Ethylene glycol <=> Glycolaldehyde. Ethylene glycol + NAD+ <=> Glycolaldehyde + NADH + H+ (R01781, EC 1.1.1.77). Catalysed by lactaldehyde reductase: fucO (STM474_3118).

Compounds on the reference map, across all species:
Oxygen; CO2; Ammonia; Pyruvate; Acetyl-CoA; L-Glutamate; 2-Oxoglutarate; Hydrogen peroxide; Acetate; Oxaloacetate; Glycine; Succinate; Glyoxylate; L-Aspartate; Formate; L-Glutamine; L-Serine; Succinyl-CoA; Propanoyl-CoA; Glycerone phosphate; Butanoyl-CoA; (S)-Malate; Citrate; Glycolate; Hydroxypyruvate; 3-Phospho-D-glycerate; Oxalate; D-Glycerate; Glycolaldehyde; Isocitrate; Oxalyl-CoA; Acetoacetyl-CoA; cis-Aconitate; meso-Tartaric acid; 2-Phospho-D-glycerate; (S)-Methylmalonyl-CoA; Formyl-CoA; Crotonoyl-CoA; Pentanoyl-CoA; (R,R)-Tartaric acid; Dihydroxyfumarate; 2-Phosphoglycolate; 4-Hydroxy-2-oxoglutarate; 2-Hydroxy-3-oxopropanoate; D-Ribulose 1,5-bisphosphate; (R)-Methylmalonyl-CoA; Ethylene glycol; Mesaconate; 3-Ethylmalate; 3-Oxalomalate; 3-Propylmalate; Formyl phosphate; 2-Hydroxy-3-oxoadipate; 2-Hydroxy-3-oxosuccinate; trans-2,3-Epoxysuccinate; (R)-3-Hydroxybutanoyl-CoA; L-threo-3-Methylaspartate; L-Malyl-CoA; Iminoaspartate; L-erythro-3-Methylmalyl-CoA; 2-Methylfumaryl-CoA; N-Formylderivatives; (2S)-Ethylmalonyl-CoA; (2S)-Methylsuccinyl-CoA; D-erythro-3-Hydroxyaspartate; (2R)-Ethylmalonyl-CoA; D-Ribulose 1-phosphate

This pathway is Glyoxylate and dicarboxylate metabolism - Salmonella enterica subsp. enterica serovar Typhimurium ST4/74.
KEGG pathway seb00630
Class: Metabolism > Carbohydrate metabolism

Modules complete in this genome:
Glyoxylate cycle (M00012)
Glycine cleavage system (M00621)

Related pathways:
Glycolysis / Gluconeogenesis; Citrate cycle (TCA cycle); Pentose phosphate pathway; Ascorbate and aldarate metabolism; Fatty acid degradation; Purine metabolism; Alanine, aspartate and glutamate metabolism; Glycine, serine and threonine metabolism; Cysteine and methionine metabolism; Pyruvate metabolism; Carbon fixation by Calvin cycle; Vitamin B6 metabolism; Nitrogen metabolism
